One subsystem of WT (anicetdji/metabolic-modelling), a genome-scale metabolic model of Escherichia coli str. K-12 substr. MG1655: 8 reactions and 2 genes.
The model file names no subsystems; reactions are grouped by the subsystem or pathway that their identifiers have in BiGG, VMH, KEGG or MetaCyc, so a group may be only a fragment of its pathway.

1. NADH hydratase
   H2O + NADH → (R)-NADHX  (cytosol)
   Genes: gapA [b1779] (can also be spontaneous)

2. NADHX epimerase
   Adenosine 5'-(3-{5-[(2S)-5-carbamoyl-2-hydroxy-3,4-dihydropyridin-1-yl]-5-deoxy-?-D-ribofuranosyl} dihydrogen diphosphate) ⇌ (R)-NADHX  (cytosol)
   Genes: nnr [b4167]

3. NADH hydratase
   H2O + NADH → Adenosine 5'-(3-{5-[(2S)-5-carbamoyl-2-hydroxy-3,4-dihydropyridin-1-yl]-5-deoxy-?-D-ribofuranosyl} dihydrogen diphosphate)  (cytosol)
   Genes: gapA [b1779] (can also be spontaneous)

4. NADHX dehydratase
   ADP + Adenosine 5'-(3-{5-[(2S)-5-carbamoyl-2-hydroxy-3,4-dihydropyridin-1-yl]-5-deoxy-?-D-ribofuranosyl} dihydrogen diphosphate) → AMP + H+ + NADH + Phosphate  (cytosol)
   Genes: nnr [b4167]

5. NADPH hydratase
   H2O + NADPH → (R)-NADPHX  (cytosol)
   Genes: gapA [b1779] (can also be spontaneous)

6. NADPHX epimerase
   (R)-NADPHX ⇌ (S)-NADPHX  (cytosol)
   Genes: nnr [b4167]

7. NADPHX dehydratase
   ADP + (S)-NADPHX → AMP + H+ + NADPH + Phosphate  (cytosol)
   Genes: nnr [b4167]

8. NADPH hydratase
   H2O + NADPH → (S)-NADPHX  (cytosol)
   Genes: gapA [b1779] (can also be spontaneous)

Subsystem: Metabolite Repair